One subsystem of AGORA2 Curtobacterium flaccumfaciens UCD AKU, a genome-scale metabolic model of Curtobacterium flaccumfaciens UCD AKU, version 2.01: 3 reactions and 8 genes.

1. Thioredoxin reductase (EC 1.8.1.9)
   proton + Nicotinamide adenine dinucleotide phosphate - reduced + Oxidized thioredoxin <=> Nicotinamide adenine dinucleotide phosphate + Reduced thioredoxin  (cytosol)
   Genes: g.31863.CDS.102 or g.31863.CDS.2951 or g.31863.CDS.758

2. Thiosulfate thiol sulfurtransferase
   2 Reduced glutathione + thiosulfate(2-) <=> Oxidized glutathione + Hydrogen sulfide + Sulfite  (cytosol)
   Genes: g.31863.CDS.2061 or g.31863.CDS.2331 or g.31863.CDS.1910 or g.31863.CDS.1922

3. sulfite reductase (NADPH2), EC 1.8.1.2
   5 proton + 3 Nicotinamide adenine dinucleotide phosphate - reduced + Sulfite => 3 Water + Hydrogen sulfide + 3 Nicotinamide adenine dinucleotide phosphate  (cytosol)
   Genes: 1292022.3.55_15.peg

Genes: 1292022.3.55_15.peg, g.31863.CDS.102, g.31863.CDS.2951, g.31863.CDS.758, g.31863.CDS.2061, g.31863.CDS.2331, g.31863.CDS.1910, g.31863.CDS.1922

Subsystem: Sulfur metabolism